Organism: Bos taurus
Category: Metabolic

## Summary
A triglyceride (TG, triacylglycerol, TAG, or triacylglyceride) is an ester derived from glycerol and three fatty acids. Triglycerides are the main constituents of body fat in humans and other animals, as well as vegetable fat. They are also present in the blood to enable the bidirectional transference of adipose fat and blood glucose from the liver, and are a major component of human skin oils (Wikipedia). De novo biosynthesis of triglycerides is also known as the phosphatidic acid pathway, and it is mainly associated with the liver and adipose tissue. All membrane-localized enzymes are coloured dark green in the image. First, dihydroxyacetone phosphate (or glycerone phosphate) from glycolysis is used by the cytosolic enzyme glycerol-3-phosphate dehydrogenase [NAD(+)] to synthesize sn-glycerol 3-phosphate. Second, the mitochondrial outer membrane enzyme glycerol-3-phosphate acyltransferase esterifies an acyl-group to the sn-1 position of sn-glycerol 3-phosphate to form 1-acyl-sn-glycerol 3-phosphate (lysophosphatidic acid or LPA). The next three steps are localized to the endoplasmic reticulum membrane. The enzyme 1-acyl-sn-glycerol-3-phosphate acyltransferase converts LPA into phosphatidic acid (1,2-diacyl-sn-glycerol 3-phosphate) by esterifying an acyl-group to the sn-2 position of the glycerol backbone. Next, magnesium-dependent phosphatidate phosphatase catalyzes the conversion of phosphatidic acid into diacylglycerol. Last, the enzyme diacylglycerol O-acyltransferase synthesizes triacylglycerol from diacylglycerol and a fatty acyl-CoA.

## Reactions
1. NADH + Dihydroxyacetone phosphate + Hydrogen Ion => NAD + Glycerol 3-phosphate; catalysed by Glycerol-3-phosphate dehydrogenase [NAD(+)], cytoplasmic (GPD1)
2. Eicosanoyl-CoA + Glycerol 3-phosphate => Coenzyme A + LPA(20:0/0:0); catalysed by Dihydroxyacetone phosphate acyltransferase (GNPAT)
3. Transport: LPA(20:0/0:0) [Mitochondrial Outer Membrane] => LPA(20:0/0:0) [Endoplasmic Reticulum Membrane]
4. LPA(20:0/0:0) + Isoheptadecanoyl-CoA => Coenzyme A + PA(20:0/i-17:0); catalysed by 1-acyl-sn-glycerol-3-phosphate acyltransferase alpha (AGPAT1)
5. Water + PA(20:0/i-17:0) => DG(20:0/i-17:0/0:0) + Phosphate; catalysed by Lipin 1 (LPIN1)
6. Isoheptadecanoyl-CoA + DG(20:0/i-17:0/0:0) => Coenzyme A + TG(20:0/i-17:0/i-17:0); catalysed by Diacylglycerol O-acyltransferase 1 (DGAT1)

## Linked pathways
Glycolysis via Dihydroxyacetone phosphate

## Proteins
Glycerol-3-phosphate dehydrogenase [NAD(+)], cytoplasmic (GPD1, Q5EA88); Dihydroxyacetone phosphate acyltransferase (GNPAT, A4IF87); Lipin 1 (LPIN1, E1BPE8); Diacylglycerol O-acyltransferase 1 (DGAT1, Q8MK44); 1-acyl-sn-glycerol-3-phosphate acyltransferase alpha (AGPAT1, Q95JH2)

## Metabolites
Coenzyme A; DG(20:0/i-17:0/0:0); Dihydroxyacetone phosphate; Eicosanoyl-CoA; Glycerol 3-phosphate; Hydrogen Ion; Isoheptadecanoyl-CoA; LPA(20:0/0:0); NAD; NADH; PA(20:0/i-17:0); Phosphate; TG(20:0/i-17:0/i-17:0); Water

Pathway: De Novo Triacylglycerol Biosynthesis TG(20:0/i-17:0/i-17:0) (SMP0109409, PW110452)